GCA_003086375-draft (mjrimon/Sulfolobus-panGEM): inosine 5'-phosphate degradation
Organism: an organism or community that the file does not name
28 reactions and 5 genes.

reaction | equation | compartment | EC | gene rule | PMID
Adenosine 5'-monophosphate phosphohydrolase | H2O + AMP → Phosphate + Adenosine | cytosol | 3.1.3.5 | - | -
Adenosine:phosphate alpha-D-ribosyltransferase | Phosphate + Adenosine ⇌ Adenine + Ribose 1-phosphate | cytosol | 2.4.2.1 | PVU70941.1 | -
Deoxyadenosine:orthophosphate ribosyltransferase | Phosphate + Deoxyadenosine ⇌ Adenine + deoxyribose-1-phosphate | cytosol | 2.4.2.1 | PVU70941.1 | -
Deoxyguanosine:orthophosphate ribosyltransferase | Phosphate + Deoxyguanosine ⇌ Guanine + deoxyribose-1-phosphate | cytosol | 2.4.2.1 | PVU70941.1 | -
guanosine:phosphate alpha-D-ribosyltransferase | Phosphate + Guanosine ⇌ Ribose 1-phosphate + Guanine | cytosol | 2.4.2.1 | PVU70941.1 | -
inosine:phosphate alpha-D-ribosyltransferase | Phosphate + Inosine ⇌ Ribose 1-phosphate + HYXN | cytosol | 2.4.2.1 | PVU70941.1 | -
hypoxanthine:NAD+ oxidoreductase | H2O + NAD + HYXN ⇌ H+ + NADH + XAN | cytosol | 1.17.1.4, 1.1.1.204 | PVU69827.1 and PVU70009.1 and PVU70215.1 and PVU70994.1 | -
xanthine:NAD+ oxidoreductase | H2O + NAD + XAN ⇌ H+ + NADH + Urate | cytosol | 1.17.1.4, 1.1.1.204 | PVU69827.1 and PVU70215.1 and PVU70994.1 | -
Deoxyinosine:orthophosphate ribosyltransferase | Phosphate + Deoxyinosine ⇌ HYXN + deoxyribose-1-phosphate | cytosol | 2.4.2.1 | PVU70941.1 | -
deoxyuridine:orthophosphate 2-deoxy-D-ribosyltransferase | Phosphate + Deoxyuridine ⇌ Uracil + deoxyribose-1-phosphate | cytosol | 2.4.2.1 | PVU70941.1 | -
purine-nucleoside:phosphate ribosyltransferase | Phosphate + Nebularine ⇌ Ribose 1-phosphate + Purine | cytosol | 2.4.2.1 | PVU70941.1 | -
Cytidine-5'-monophosphate phosphohydrolase | H2O + CMP → Phosphate + Cytidine | cytosol | 3.1.3.5 | - | -
Uridine 5'-monophosphate phosphohydrolase | H2O + UMP → Phosphate + Uridine | cytosol | 3.1.3.5 | - | -
Inosine 5'-monophosphate phosphohydrolase | H2O + IMP → Phosphate + Inosine | cytosol | 3.1.3.5 | - | -
Guanosine 5'-monophosphate phosphohydrolase | H2O + GMP → Phosphate + Guanosine | cytosol | 3.1.3.5 | - | -
Thymidylate 5'-phosphohydrolase | H2O + dTMP → Phosphate + Thymidine | cytosol | 3.1.3.5 | - | -
2'-Deoxycytidine 5'-monophosphate phosphohydrolase | H2O + dCMP → Phosphate + Deoxycytidine | cytosol | 3.1.3.5 | - | -
2'-Deoxyguanosine 5'-monophosphate phosphohydrolase | H2O + dGMP → Phosphate + Deoxyguanosine | cytosol | 3.1.3.5 | - | -
2'-Deoxyadenosine 5'-monophosphate phosphohydrolase | H2O + dAMP → Phosphate + Deoxyadenosine | cytosol | 3.1.3.5 | - | -
2'-Deoxyuridine 5'-monophosphate phosphohydrolase | H2O + dUMP → Phosphate + Deoxyuridine | cytosol | 3.1.3.5 | - | -
Nicotinamide ribonucleotide phosphohydrolase | H2O + Nicotinamide ribonucleotide → Phosphate + N-Ribosylnicotinamide | cytosol | 3.1.3.5 | - | -
N-Ribosylnicotinamide:orthophosphate ribosyltransferase | Phosphate + N-Ribosylnicotinamide → H+ + Ribose 1-phosphate + Nicotinamide | cytosol | 2.4.2.1 | PVU70941.1 | -
Xanthosine 5'-phosphate phosphohydrolase | H2O + XMP → Phosphate + Xanthosine | cytosol | 3.1.3.5 | - | -
Xanthosine:orthophosphate ribosyltransferase | Phosphate + Xanthosine → Ribose 1-phosphate + XAN | cytosol | 2.4.2.1 | PVU70941.1 | -
Nicotinate D-ribonucleotide phosphohydrolase | H2O + Nicotinate ribonucleotide → Phosphate + Nicotinate D-ribonucleoside | cytosol | 3.1.3.5 | - | -
Nicotinate D-ribonucleoside:orthophosphate ribosyltransferase | Phosphate + Nicotinate D-ribonucleoside → H+ + Ribose 1-phosphate + Niacin | cytosol | 2.4.2.1 | PVU70941.1 | -
5'-ribonucleotide phosphohydrolase | H2O + 5'-Ribonucleotide → H+ + Phosphate + Ribonucleoside | cytosol | 3.1.3.5 | - | -
5'-nucleotidase (dIMP) | H2O + dIMP → Phosphate + Deoxyinosine | cytosol | 3.1.3.5 | - | -